# Nucleotide metabolism - Escherichia coli O157:H7 Sakai (EHEC)
KEGG pathway ecs01232
Organism: Escherichia coli O157:H7 Sakai (EHEC) (Prokaryotes > Bacteria > Enterobacteria > Escherichia)
Derived from the reference map by orthology, which does not show that the pathway is active here.
Class: Pathway map

[Deoxyribonucleotide biosynthesis, ADP/GDP/CDP/UDP => dATP/dGTP/dCTP/dUTP (module M00053, complete in this genome)]
Step 1: ADP => dADP. dADP + Thioredoxin disulfide + H2O <=> Thioredoxin + ADP (R02017, EC 1.17.4.1). Catalysed by ribonucleoside-diphosphate reductase alpha chain: nrdA (ECs_3117), nrdE (ECs_3538); ribonucleoside-diphosphate reductase beta chain: nrdB (ECs_3118), nrdF (ECs_3539).
Step 2: dADP <=> dATP. ATP + dADP <=> ADP + dATP (R01137, EC 2.7.4.6). Catalysed by nucleoside-diphosphate kinase: ndk (ECs_3380).
Step 3: New starting compound: GDP => dGDP. dGDP + Thioredoxin disulfide + H2O <=> GDP + Thioredoxin (R02019, EC 1.17.4.1). Catalysed by ribonucleoside-diphosphate reductase alpha chain: nrdA, nrdE; ribonucleoside-diphosphate reductase beta chain: nrdB, nrdF.
Step 4: dGDP <=> dGTP. ATP + dGDP <=> ADP + dGTP (R01857, EC 2.7.4.6). Catalysed by nucleoside-diphosphate kinase: ndk.
Step 5: New starting compound: CDP => dCDP. dCDP + Thioredoxin disulfide + H2O <=> Thioredoxin + CDP (R02024, EC 1.17.4.1). Catalysed by ribonucleoside-diphosphate reductase alpha chain: nrdA, nrdE; ribonucleoside-diphosphate reductase beta chain: nrdB, nrdF.
Step 6: dCDP <=> dCTP. ATP + dCDP <=> ADP + dCTP (R02326, EC 2.7.4.6). Catalysed by nucleoside-diphosphate kinase: ndk.
Step 7: New starting compound: UDP <=> dUDP. dUDP + Thioredoxin disulfide + H2O <=> Thioredoxin + UDP (R02018, EC 1.17.4.1). Catalysed by ribonucleoside-diphosphate reductase alpha chain: nrdA, nrdE; ribonucleoside-diphosphate reductase beta chain: nrdB, nrdF.
Step 8: dUDP <=> dUTP. ATP + dUDP <=> ADP + dUTP (R02331, EC 2.7.4.6). Catalysed by nucleoside-diphosphate kinase: ndk.

[Pyrimidine deoxyribonucleotide biosynthesis, UDP => dTTP (module M00938, complete in this genome)]
Step 1: UDP <=> dUDP. Reaction R02018 (nrdA, nrdE, nrdB, nrdF), as in step 7 of module M00053.
Step 2: dUDP <=> dUTP. Reaction R02331 (ndk), as in step 8 of module M00053.
Step 3: dUTP => dUMP. dUTP + H2O <=> dUMP + Diphosphate (R02100, EC 3.6.1.23). Catalysed by dUTP diphosphatase: dut (ECs_4515).
Step 4: dUMP => dTMP. dUMP + 5,10-Methylenetetrahydrofolate <=> Dihydrofolate + dTMP (R02101, EC 2.1.1.45). Catalysed by thymidylate synthase: thyA (ECs_3684).
Step 5: dTMP => dTDP. ATP + dTMP <=> ADP + dTDP (R02094, EC 2.7.4.9). Catalysed by dTMP kinase: tmk (ECs_1476).
Step 6: dTDP <=> dTTP. ATP + dTDP <=> ADP + dTTP (R02093, EC 2.7.4.6). Catalysed by nucleoside-diphosphate kinase: ndk.

[Guanine ribonucleotide biosynthesis, IMP => GDP,GTP (module M00050, complete in this genome)]
Step 1: IMP => Xanthosine 5'-phosphate. IMP + NAD+ + H2O <=> Xanthosine 5'-phosphate + NADH + H+ (R01130, EC 1.1.1.205). Catalysed by IMP dehydrogenase: guaB (ECs_3370).
Step 2: Xanthosine 5'-phosphate => GMP. ATP + Xanthosine 5'-phosphate + Ammonia <=> AMP + Diphosphate + GMP (R01230, EC 6.3.5.2). Catalysed by GMP synthase (glutamine-hydrolysing): guaA (ECs_3369). Alternatively: ATP + Xanthosine 5'-phosphate + L-Glutamine + H2O <=> AMP + Diphosphate + GMP + L-Glutamate (R01231, EC 6.3.5.2). Catalysed by GMP synthase (glutamine-hydrolysing): guaA.
Step 3: GMP <=> GDP. ATP + GMP <=> ADP + GDP (R00332, EC 2.7.4.8). Catalysed by guanylate kinase: gmk (ECs_4523).
Step 4: GDP <=> GTP. ATP + GDP <=> ADP + GTP (R00330, EC 2.7.4.6). Catalysed by nucleoside-diphosphate kinase: ndk.

[Pyrimidine ribonucleotide biosynthesis, UMP => UDP/UTP,CDP/CTP (module M00052, complete in this genome)]
Step 1: UMP <=> UDP. ATP + UMP <=> ADP + UDP (R00158, EC 2.7.4.22). Catalysed by uridylate kinase: pyrH (ECs_0173).
Step 2: UDP <=> UTP. ATP + UDP <=> ADP + UTP (R00156, EC 2.7.4.6). Catalysed by nucleoside-diphosphate kinase: ndk.
Step 3: UTP => CTP. ATP + UTP + Ammonia <=> ADP + Orthophosphate + CTP (R00571, EC 6.3.4.2). Catalysed by CTP synthase: pyrG (ECs_3640). Alternatively: ATP + UTP + L-Glutamine + H2O <=> ADP + Orthophosphate + CTP + L-Glutamate (R00573, EC 6.3.4.2). Catalysed by CTP synthase: pyrG.
Step 4: CTP <=> CDP. ATP + CDP <=> ADP + CTP (R00570, EC 2.7.4.6). Catalysed by nucleoside-diphosphate kinase: ndk.

[Adenine ribonucleotide degradation, AMP => Urate (module M00958, complete in this genome)]
Step 1: AMP => IMP. Reaction R00181. No gene is listed for this step.
Step 2: IMP => Inosine. IMP + H2O <=> Inosine + Orthophosphate (R01126, EC 3.1.3.5, 3.1.3.-). Catalysed by 5'-nucleotidase: umpH (ECs_0705); 5'/3'-nucleotidase: umpG (ECs_3598); 5'-nucleotidase / UDP-sugar diphosphatase: ushA (ECs_0533); GMP/IMP 5'-nucleotidase: yrfG (ECs_4241).
Step 3: From the substrate of step 1: AMP => Adenosine. AMP + H2O <=> Adenosine + Orthophosphate (R00183, EC 3.1.3.5). Catalysed by 5'-nucleotidase: umpH; 5'/3'-nucleotidase: umpG; 5'-nucleotidase / UDP-sugar diphosphatase: ushA.
Step 4: Adenosine => Inosine. Adenosine + H2O <=> Inosine + Ammonia (R01560, EC 3.5.4.4). Catalysed by adenosine deaminase: add (ECs_2331); purine-nucleoside/S-methyl-5'-thioadenosine phosphorylase / adenosine deaminase: yfiH (ECs_3456).
Step 5: Inosine <=> Hypoxanthine. Inosine + Orthophosphate <=> Hypoxanthine + alpha-D-Ribose 1-phosphate (R01863, EC 2.4.2.1). Catalysed by purine-nucleoside phosphorylase: deoD (ECs_5343); purine-nucleoside/S-methyl-5'-thioadenosine phosphorylase / adenosine deaminase: yfiH; purine/pyrimidine-nucleoside phosphorylase: yaiE (ECs_0441).
Step 6: Hypoxanthine => Xanthine. Hypoxanthine + NAD+ + H2O <=> Xanthine + NADH + H+ (R01768, EC 1.17.1.4). Catalysed by xanthine dehydrogenase molybdenum-binding subunit: xdhA (ECs_3739); xanthine dehydrogenase YagR molybdenum-binding subunit: paoC (ECs_0314); xanthine dehydrogenase YagS FAD-binding subunit: paoB (ECs_0315); xanthine dehydrogenase FAD-binding subunit: xdhB (ECs_3740); xanthine dehydrogenase iron-sulfur-binding subunit: xdhC (ECs_3741); xanthine dehydrogenase YagT iron-sulfur-binding subunit: yagT (ECs_0316).
Step 7: Xanthine => Urate. Xanthine + NAD+ + H2O <=> Urate + NADH + H+ (R02103, EC 1.17.1.4). Catalysed by xanthine dehydrogenase molybdenum-binding subunit: xdhA; xanthine dehydrogenase YagR molybdenum-binding subunit: paoC; xanthine dehydrogenase YagS FAD-binding subunit: paoB; xanthine dehydrogenase FAD-binding subunit: xdhB; xanthine dehydrogenase iron-sulfur-binding subunit: xdhC; xanthine dehydrogenase YagT iron-sulfur-binding subunit: yagT.

[Adenine ribonucleotide biosynthesis, IMP => ADP,ATP (module M00049, complete in this genome)]
Step 1: IMP => N6-(1,2-Dicarboxyethyl)-AMP. GTP + IMP + L-Aspartate <=> GDP + Orthophosphate + N6-(1,2-Dicarboxyethyl)-AMP (R01135, EC 6.3.4.4). Catalysed by adenylosuccinate synthase: purA (ECs_5153).
Step 2: N6-(1,2-Dicarboxyethyl)-AMP => AMP. N6-(1,2-Dicarboxyethyl)-AMP <=> Fumarate + AMP (R01083, EC 4.3.2.2). Catalysed by adenylosuccinate lyase: purB (ECs_1603).
Step 3: AMP <=> ADP. ATP + AMP <=> 2 ADP (R00127, EC 2.7.4.3). Catalysed by adenylate kinase: adk (ECs_0527).
Step 4: ADP <=> ATP. ATP + NDP <=> ADP + Nucleoside triphosphate (R00331, EC 2.7.4.6). Catalysed by nucleoside-diphosphate kinase: ndk.

[Guanine ribonucleotide degradation, GMP => Urate (module M00959, complete in this genome)]
Step 1: GMP => Guanosine. GMP + H2O <=> Guanosine + Orthophosphate (R01227, EC 3.1.3.5, 3.1.3.-). Catalysed by 5'-nucleotidase: umpH; 5'/3'-nucleotidase: umpG; 5'-nucleotidase / UDP-sugar diphosphatase: ushA; GMP/IMP 5'-nucleotidase: yrfG.
Step 2: Guanosine <=> Guanine. Guanosine + Orthophosphate <=> Guanine + alpha-D-Ribose 1-phosphate (R02147, EC 2.4.2.1). Catalysed by purine-nucleoside phosphorylase: deoD; purine-nucleoside/S-methyl-5'-thioadenosine phosphorylase / adenosine deaminase: yfiH; purine/pyrimidine-nucleoside phosphorylase: yaiE.
Step 3: Guanine => Xanthine. Guanine + H2O <=> Xanthine + Ammonia (R01676, EC 3.5.4.3). Catalysed by guanine deaminase: guaD (ECs_3756).
Step 4: Xanthine => Urate. Reaction R02103 (xdhA, paoC, paoB, xdhB, xdhC, yagT), as in step 7 of module M00958.

[Further reactions]
AMP => Adenine. AMP + H2O <=> Adenine + D-Ribose 5-phosphate (R00182, EC 3.2.2.4). Catalysed by AMP nucleosidase: amn (ECs_2779); pyrimidine/purine-5'-nucleotide nucleosidase: ygdH (ECs_3655).
Adenine <=> AMP. AMP + Diphosphate <=> Adenine + 5-Phospho-alpha-D-ribose 1-diphosphate (R00190, EC 2.4.2.7). Catalysed by adenine phosphoribosyltransferase: apt (ECs_0522).
Adenine => Hypoxanthine. Adenine + H2O <=> Hypoxanthine + Ammonia (R01244, EC 3.5.4.2). Catalysed by adenine deaminase: adeD (ECs_4602).
Hypoxanthine => IMP. IMP + Diphosphate <=> Hypoxanthine + 5-Phospho-alpha-D-ribose 1-diphosphate (R01132, EC 2.4.2.8). Catalysed by hypoxanthine phosphoribosyltransferase: hpt (ECs_0129).
GMP => IMP. IMP + Ammonia + NADP+ <=> GMP + NADPH + H+ (R01134, EC 1.7.1.7). Catalysed by GMP reductase: guaC (ECs_0108).
dGTP => Deoxyguanosine. dGTP + H2O <=> Deoxyguanosine + Triphosphate (R01856, EC 3.1.5.1). Catalysed by dGTPase: dgt (ECs_0164).
dGMP => Deoxyguanosine. dGMP + H2O <=> Deoxyguanosine + Orthophosphate (R01968, EC 3.1.3.5, 3.1.3.89). Catalysed by 5'-nucleotidase: umpH; 5'/3'-nucleotidase: umpG; 5'-deoxynucleotidase: yfbR (ECs_3175); 5'-nucleotidase / UDP-sugar diphosphatase: ushA.
Deoxyguanosine <=> Guanine. Deoxyguanosine + Orthophosphate <=> Guanine + 2-Deoxy-D-ribose 1-phosphate (R01969, EC 2.4.2.1). Catalysed by purine-nucleoside phosphorylase: deoD.
Guanine => GMP. GMP + Diphosphate <=> Guanine + 5-Phospho-alpha-D-ribose 1-diphosphate (R01229, EC 2.4.2.22, 2.4.2.8). Catalysed by hypoxanthine phosphoribosyltransferase: hpt; xanthine phosphoribosyltransferase: gpt (ECs_0265).
dGMP <=> dGDP. ATP + dGMP <=> ADP + dGDP (R02090, EC 2.7.4.8). Catalysed by guanylate kinase: gmk.
CMP => Cytosine. CMP + H2O <=> Cytosine + D-Ribose 5-phosphate (R00510, EC 3.2.2.10). Catalysed by pyrimidine/purine-5'-nucleotide nucleosidase: ygdH.
Cytosine => Uracil. Cytosine + H2O <=> Uracil + Ammonia (R00974, EC 3.5.4.1). Catalysed by cytosine/creatinine deaminase: codA (ECs_0390).
Uracil => UMP. UMP + Diphosphate <=> Uracil + 5-Phospho-alpha-D-ribose 1-diphosphate (R00966, EC 2.4.2.9). Catalysed by uracil phosphoribosyltransferase: upp (ECs_3360).
UMP => Uridine. UMP + H2O <=> Uridine + Orthophosphate (R00963, EC 3.1.3.5, 3.1.3.-). Catalysed by 5'-nucleotidase: umpH; 5'/3'-nucleotidase: umpG; pyrimidine 5'-nucleotidase: yjjG (ECs_5332); 5'-nucleotidase / UDP-sugar diphosphatase: ushA.
Uridine => UMP. ATP + Uridine <=> ADP + UMP (R00964, EC 2.7.1.48). Catalysed by uridine kinase: udk (ECs_2873).
UMP => Uracil. UMP + H2O <=> Uracil + D-Ribose 5-phosphate (R12955, EC 3.2.2.10). Catalysed by pyrimidine/purine-5'-nucleotide nucleosidase: ygdH.
Uridine => UMP. GTP + Uridine <=> GDP + UMP (R00968, EC 2.7.1.48). Catalysed by uridine kinase: udk.
Uridine => Uracil. Uridine + H2O <=> Uracil + D-Ribose (R01080, EC 3.2.2.8). Catalysed by pyrimidine-specific ribonucleoside hydrolase: rihA (ECs_0690); ribosylpyrimidine nucleosidase: rihB (ECs_3054); non-specific riboncleoside hydrolase: rihC (ECs_0033).
Uridine <=> Uracil. Uridine + Orthophosphate <=> Uracil + alpha-D-Ribose 1-phosphate (R01876, EC 2.4.2.2, 2.4.2.3). Catalysed by uridine phosphorylase: udp (ECs_4761); purine/pyrimidine-nucleoside phosphorylase: yaiE.
CMP => Cytidine. CMP + H2O <=> Cytidine + Orthophosphate (R00511, EC 3.1.3.5, 3.1.3.-). Catalysed by 5'-nucleotidase: umpH; 5'/3'-nucleotidase: umpG; pyrimidine 5'-nucleotidase: yjjG; 5'-nucleotidase / UDP-sugar diphosphatase: ushA.
Cytidine => CMP. ATP + Cytidine <=> ADP + CMP (R00513, EC 2.7.1.48). Catalysed by uridine kinase: udk.
CMP <=> CDP. ATP + CMP <=> ADP + CDP (R00512, EC 2.7.4.25). Catalysed by CMP/dCMP kinase: cmk (ECs_0993).
Cytidine => CMP. GTP + Cytidine <=> GDP + CMP (R00517, EC 2.7.1.48). Catalysed by uridine kinase: udk.
Cytidine => Uridine. Cytidine + H2O <=> Uridine + Ammonia (R01878, EC 3.5.4.5). Catalysed by cytidine deaminase: cdd (ECs_3035).
Cytidine => Cytosine. Cytidine + H2O <=> Cytosine + D-Ribose (R02137, EC 3.2.2.8). Catalysed by pyrimidine-specific ribonucleoside hydrolase: rihA; ribosylpyrimidine nucleosidase: rihB; non-specific riboncleoside hydrolase: rihC.
Cytidine <=> Cytosine. Cytidine + Orthophosphate <=> Cytosine + alpha-D-Ribose 1-phosphate (R02296, EC 2.4.2.2). Catalysed by purine/pyrimidine-nucleoside phosphorylase: yaiE.
dCTP => dCMP. dCTP + H2O <=> dCMP + Diphosphate (R01668, EC 3.6.1.65). Catalysed by (d)CTP diphosphatase: nudG (ECs_2465).
dUMP => dUDP. ATP + dUMP <=> ADP + dUDP (R02098, EC 2.7.4.9). Catalysed by dTMP kinase: tmk.
dUMP => Deoxyuridine. dUMP + H2O <=> Deoxyuridine + Orthophosphate (R02102, EC 3.1.3.5, 3.1.3.89, 3.1.3.-). Catalysed by 5'-nucleotidase: umpH; 5'/3'-nucleotidase: umpG; 5'-deoxynucleotidase: yfbR; pyrimidine 5'-nucleotidase: yjjG; 5'-nucleotidase / UDP-sugar diphosphatase: ushA.
Deoxyuridine => dUMP. ATP + Deoxyuridine <=> ADP + dUMP (R02099, EC 2.7.1.21). Catalysed by thymidine kinase: tdk (ECs_1740).
dCMP => Deoxycytidine. dCMP + H2O <=> Deoxycytidine + Orthophosphate (R01664, EC 3.1.3.5, 3.1.3.89, 3.1.3.-). Catalysed by 5'-nucleotidase: umpH; 5'/3'-nucleotidase: umpG; 5'-deoxynucleotidase: yfbR; pyrimidine 5'-nucleotidase: yjjG; 5'-nucleotidase / UDP-sugar diphosphatase: ushA.
dCMP <=> dCDP. ATP + dCMP <=> ADP + dCDP (R01665, EC 2.7.4.25). Catalysed by CMP/dCMP kinase: cmk.
Deoxycytidine => Deoxyuridine. Deoxycytidine + H2O <=> Deoxyuridine + Ammonia (R02485, EC 3.5.4.5). Catalysed by cytidine deaminase: cdd.
dCTP => dUTP. dCTP + H2O <=> dUTP + Ammonia (R02325, EC 3.5.4.13). Catalysed by dCTP deaminase: dcd (ECs_2872).
dTMP => Thymidine. dTMP + H2O <=> Thymidine + Orthophosphate (R01569, EC 3.1.3.5, 3.1.3.89, 3.1.3.-). Catalysed by 5'-nucleotidase: umpH; 5'/3'-nucleotidase: umpG; 5'-deoxynucleotidase: yfbR; pyrimidine 5'-nucleotidase: yjjG; 5'-nucleotidase / UDP-sugar diphosphatase: ushA.
Thymidine => dTMP. ATP + Thymidine <=> ADP + dTMP (R01567, EC 2.7.1.21). Catalysed by thymidine kinase: tdk.
dTMP => Thymine. dTMP + H2O <=> Thymine + 2-Deoxy-D-ribose 1-phosphate (R12956, EC 3.2.2.10). Catalysed by pyrimidine/purine-5'-nucleotide nucleosidase: ygdH.
Thymidine <=> Thymine. Thymidine + Orthophosphate <=> Thymine + 2-Deoxy-D-ribose 1-phosphate (R01570, EC 2.4.2.2, 2.4.2.4). Catalysed by thymidine phosphorylase: deoA (ECs_5341); purine/pyrimidine-nucleoside phosphorylase: yaiE.
dTTP => dTMP. dTTP + H2O <=> dTMP + Diphosphate (R11323, EC 3.6.1.9, 3.6.1.-). Catalysed by nucleoside triphosphate diphosphatase: mazG (ECs_3641); nucleoside triphosphate pyrophosphatase: yhdE (ECs_4120).
Inosine <=> IMP. ATP + Inosine <=> ADP + IMP (R01131, EC 2.7.1.73). Catalysed by inosine kinase: gsk (ECs_0530).
Adenosine <=> Adenine. Adenosine + Orthophosphate <=> Adenine + alpha-D-Ribose 1-phosphate (R01561, EC 2.4.2.1). Catalysed by purine-nucleoside phosphorylase: deoD; purine-nucleoside/S-methyl-5'-thioadenosine phosphorylase / adenosine deaminase: yfiH; purine/pyrimidine-nucleoside phosphorylase: yaiE.
Xanthine => Xanthosine 5'-phosphate. Xanthosine 5'-phosphate + Diphosphate <=> Xanthine + 5-Phospho-alpha-D-ribose 1-diphosphate (R02142, EC 2.4.2.22, 2.4.2.8). Catalysed by hypoxanthine phosphoribosyltransferase: hpt; xanthine phosphoribosyltransferase: gpt.
Xanthosine 5'-phosphate => Xanthosine. Xanthosine 5'-phosphate + H2O <=> Xanthosine + Orthophosphate (R02719, EC 3.1.3.5). Catalysed by 5'-nucleotidase: umpH; 5'/3'-nucleotidase: umpG; 5'-nucleotidase / UDP-sugar diphosphatase: ushA.
Xanthosine <=> Xanthine. Xanthosine + Orthophosphate <=> Xanthine + alpha-D-Ribose 1-phosphate (R02297, EC 2.4.2.1). Catalysed by purine-nucleoside phosphorylase: deoD; purine/pyrimidine-nucleoside phosphorylase: yaiE.
ATP => AMP. ATP + H2O <=> AMP + Diphosphate (R00087, EC 3.6.1.9). Catalysed by nucleoside triphosphate diphosphatase: mazG.
ATP => dATP. ATP + Formate <=> dATP + CO2 + H2O (R11634, EC 1.1.98.6). Catalysed by ribonucleoside-triphosphate reductase (formate): nrdD (ECs_5215).
GTP => GMP. GTP + H2O <=> GMP + Diphosphate (R00426, EC 3.6.1.9). Catalysed by nucleoside triphosphate diphosphatase: mazG.
GTP => dGTP. GTP + Formate <=> dGTP + CO2 + H2O (R11633, EC 1.1.98.6). Catalysed by ribonucleoside-triphosphate reductase (formate): nrdD.
UTP => UMP. UTP + H2O <=> UMP + Diphosphate (R00662, EC 3.6.1.9, 3.6.1.-). Catalysed by nucleoside triphosphate diphosphatase: mazG; nucleoside triphosphate pyrophosphatase: yhdE; UTP pyrophosphatase: ECs3967, ygjP (ECs_3967).
UTP => dUTP. UTP + Formate <=> dUTP + CO2 + H2O (R11635, EC 1.1.98.6). Catalysed by ribonucleoside-triphosphate reductase (formate): nrdD.
CTP => CMP. CTP + H2O <=> CMP + Diphosphate (R00515, EC 3.6.1.65, 3.6.1.9, 3.6.1.-). Catalysed by nucleoside triphosphate diphosphatase: mazG; nucleoside triphosphate pyrophosphatase: yhdE; (d)CTP diphosphatase: nudG.
CTP => dCTP. CTP + Formate <=> dCTP + CO2 + H2O (R11636, EC 1.1.98.6). Catalysed by ribonucleoside-triphosphate reductase (formate): nrdD.
Guanosine <=> GMP. ATP + Guanosine <=> ADP + GMP (R01228, EC 2.7.1.73). Catalysed by inosine kinase: gsk.
XTP => Xanthosine 5'-phosphate. XTP + H2O <=> Xanthosine 5'-phosphate + Diphosphate (R02720, EC 3.6.1.66). Catalysed by XTP/dITP diphosphohydrolase: rdgB (ECs_3830).
dIDP <=> dITP. ATP + dIDP <=> ADP + dITP (R03530, EC 2.7.4.6). Catalysed by nucleoside-diphosphate kinase: ndk.
dITP => 2'-Deoxyinosine 5'-phosphate. dITP + H2O <=> 2'-Deoxyinosine 5'-phosphate + Diphosphate (R03531, EC 3.6.1.66). Catalysed by XTP/dITP diphosphohydrolase: rdgB.
2'-Deoxyinosine 5'-phosphate => Deoxyinosine. 2'-Deoxyinosine 5'-phosphate + H2O <=> Deoxyinosine + Orthophosphate (R12958, EC 3.1.3.5, 3.1.3.89). Catalysed by 5'-nucleotidase: umpH; 5'/3'-nucleotidase: umpG; 5'-deoxynucleotidase: yfbR; 5'-nucleotidase / UDP-sugar diphosphatase: ushA.
Deoxyinosine <=> Hypoxanthine. Deoxyinosine + Orthophosphate <=> Hypoxanthine + 2-Deoxy-D-ribose 1-phosphate (R02748, EC 2.4.2.1). Catalysed by purine-nucleoside phosphorylase: deoD.
XTP => XDP. XTP + H2O <=> XDP + Orthophosphate (R12589, EC 3.6.1.73). Catalysed by inosine/xanthosine triphosphatase: yjjX (ECs_5352).
ITP => IDP. ITP + H2O <=> IDP + Orthophosphate (R00719, EC 3.6.1.73). Catalysed by inosine/xanthosine triphosphatase: yjjX.
IDP <=> ITP. ATP + IDP <=> ADP + ITP (R00722, EC 2.7.4.6). Catalysed by nucleoside-diphosphate kinase: ndk.
dAMP <=> dADP. ATP + dAMP <=> ADP + dADP (R01547, EC 2.7.4.3). Catalysed by adenylate kinase: adk.
dAMP => Deoxyadenosine. dAMP + H2O <=> Deoxyadenosine + Orthophosphate (R02088, EC 3.1.3.5, 3.1.3.89). Catalysed by 5'-nucleotidase: umpH; 5'/3'-nucleotidase: umpG; 5'-deoxynucleotidase: yfbR; 5'-nucleotidase / UDP-sugar diphosphatase: ushA.
Deoxyadenosine => Deoxyinosine. Deoxyadenosine + H2O <=> Deoxyinosine + Ammonia (R02556, EC 3.5.4.4). Catalysed by adenosine deaminase: add.
Deoxyadenosine <=> Adenine. Deoxyadenosine + Orthophosphate <=> Adenine + 2-Deoxy-D-ribose 1-phosphate (R02557, EC 2.4.2.1). Catalysed by purine-nucleoside phosphorylase: deoD.

[Modules complete in this genome]
Adenine ribonucleotide biosynthesis, IMP => ADP,ATP (M00049)
Guanine ribonucleotide biosynthesis, IMP => GDP,GTP (M00050)
Pyrimidine ribonucleotide biosynthesis, UMP => UDP/UTP,CDP/CTP (M00052)
Deoxyribonucleotide biosynthesis, ADP/GDP/CDP/UDP => dATP/dGTP/dCTP/dUTP (M00053)
Pyrimidine deoxyribonucleotide biosynthesis, UDP => dTTP (M00938)
Guanine ribonucleotide degradation, GMP => Urate (M00959)
Adenine ribonucleotide degradation, AMP => Urate (M00958)
